One subsystem of blankName (JBiaggi/GECKO), a genome-scale metabolic model of Yarrowia lipolytica CLIB122: 6 reactions and 5 genes.

reaction | equation | compartment | EC | gene rule | PMID
2-methylcitrate synthase | H2O [mitochondrion] + oxaloacetate [mitochondrion] + propionyl-CoA [mitochondrion] + 0.0847937 prot_Q6C7I2 [cytoplasm] → H+_p+1 [mitochondrion] + CoA [mitochondrion] + 2-methylcitrate [mitochondrion] | several | - | YALI0E00638g | -
2-methylcitrate dehydratase | 2-methylcitrate [mitochondrion] + 9.85986 prot_Q6C354 [cytoplasm] → (2S,3R)-3-hydroxybutane-1,2,3-tricarboxylic acid [mitochondrion] | several | - | YALI0F02497g | -
2-methylcitrate dehydratase (reversible) | (2S,3R)-3-hydroxybutane-1,2,3-tricarboxylic acid [mitochondrion] + 2.8598 prot_Q6C354 [cytoplasm] → 2-methylcitrate [mitochondrion] | several | - | YALI0F02497g | -
methylisocitrate lyase | (2S,3R)-3-hydroxybutane-1,2,3-tricarboxylic acid [mitochondrion] + 0.353269 prot_P41555 [cytoplasm] → pyruvate [mitochondrion] + succinate [mitochondrion] | several | - | YALI0C16885g | -
methylisocitrate lyase | (2S,3R)-3-hydroxybutane-1,2,3-tricarboxylic acid [mitochondrion] + 0.877276 prot_Q6BZP5 [cytoplasm] → pyruvate [mitochondrion] + succinate [mitochondrion] | several | - | YALI0F31999g | -
2-methylcitrate synthase | H2O [mitochondrion] + oxaloacetate [mitochondrion] + propionyl-CoA [mitochondrion] + 0.062261 prot_Q6C793 [cytoplasm] → H+_p+1 [mitochondrion] + CoA [mitochondrion] + 2-methylcitrate [mitochondrion] | several | - | YALI0E02684g | -

Subsystem: Propanoate metabolism